fatty acid alpha-oxidation I in Bacillus subtilis subsp. subtilis str. 168
Subsystem of Bacillus_subtilis_subsp._subtilis_str._168_SEED_model (yw595/SEED), a genome-scale metabolic model of Bacillus subtilis subsp. subtilis str. 168. It holds 3 reactions and 3 genes.
The model file names no subsystems; reactions are grouped by the subsystem or pathway that their identifiers have in BiGG, VMH, KEGG or MetaCyc, so a group may be only a fragment of its pathway.

1. aldehyde dehydrogenase (decanal, NAD), EC 1.2.1.5
   H2O + NAD + Decanal <-> NADH + 2 H+ + Decanoate  (cytosol)
   Genes: (peg.3991) or (peg.3888) or (peg.1936)

2. aldehyde dehydrogenase (dodecanal, NAD), EC 1.2.1.5
   H2O + NAD + Dodecanal <-> NADH + 2 H+ + ddca  (cytosol)
   Genes: (peg.1936) or (peg.3888) or (peg.3991)

3. aldehyde dehydrogenase (tetradecanal, NAD), EC 1.2.1.5
   H2O + NAD + tetradecanal <-> NADH + 2 H+ + Myristic acid  (cytosol)
   Genes: (peg.1936) or (peg.3888) or (peg.3991)

Genes: peg.3991, peg.3888, peg.1936